# Valine Biosynthesis (SMP0395181, PW405549)

Organism: Schlesneria paludicola DSM 18645
Category: Metabolite Pathway / Metabolic
Propagated by homology from SMP0000832

## Summary
The pathway of valine biosynthesis starts with pyruvic acid interacting with a hydrogen ion through a acetolactate synthase / acetohydroxybutanoate synthase or a acetohydroxybutanoate synthase / acetolactate synthase resulting in the release of carbon dioxide and (S)-2-acetolactate. The latter compound then interacts with a hydrogen ion through an NADPH driven acetohydroxy acid isomeroreductase resulting in the release of a NADP and an (R) 2,3-dihydroxy-3-methylvalerate. The latter compound is then dehydrated by a dihydroxy acid dehydratase resulting in the release of water and isovaleric acid. Isovaleric acid interacts with an L-glutamic acid through a Valine Transaminase resulting in a oxoglutaric acid and an L-valine. L-valine is then transported into the periplasmic space through a L-valine efflux transporter.